Cardiolipin Biosynthesis CL(18:0/18:2(9Z,12Z)/18:0/20:4(5Z,8Z,11Z,14Z)) (SMP0093678, PW094699)

Organism: Rattus norvegicus
Category: Metabolic

Description
Cardiolipin (CL) is an important component of the inner mitochondrial membrane where it constitutes about 20% of the total lipid composition. It is essential for the optimal function of numerous enzymes that are involved in mitochondrial energy metabolism (Wikipedia). Cardiolipin biosynthesis occurs mainly in the mitochondria, but there also exists an alternative synthesis route for CDP-diacylglycerol that takes place in the endoplasmic reticulum. This second route may supplement this pathway. All membrane-localized enzymes are coloured dark green in the image. First, dihydroxyacetone phosphate (or glycerone phosphate) from glycolysis is used by the cytosolic enzyme glycerol-3-phosphate dehydrogenase [NAD(+)] to synthesize sn-glycerol 3-phosphate. Second, the mitochondrial outer membrane enzyme glycerol-3-phosphate acyltransferase esterifies an acyl-group to the sn-1 position of sn-glycerol 3-phosphate to form 1-acyl-sn-glycerol 3-phosphate (lysophosphatidic acid or LPA). Third, the enzyme 1-acyl-sn-glycerol-3-phosphate acyltransferase converts LPA into phosphatidic acid (PA or 1,2-diacyl-sn-glycerol 3-phosphate) by esterifying an acyl-group to the sn-2 position of the glycerol backbone. PA is then transferred to the inner mitochondrial membrane to continue cardiolipin synthesis. Fourth, magnesium-dependent phosphatidate cytidylyltransferase catalyzes the conversion of PA into CDP-diacylglycerol. Fifth, CDP-diacylglycerol--glycerol-3-phosphate 3-phosphatidyltransferase synthesizes phosphatidylglycerophosphate (PGP). Sixth, phosphatidylglycerophosphatase and protein-tyrosine phosphatase dephosphorylates PGP to form phosphatidylglycerol (PG). Last, cardiolipin synthase catalyzes the synthesis of cardiolipin by transferring a phosphatidyl group from a second CDP-diacylglycerol to PG. It requires a divalent metal cation cofactor.

Reactions
1. NADH + Dihydroxyacetone phosphate + Hydrogen Ion => NAD + Glycerol 3-phosphate; catalysed by Glycerol-3-phosphate dehydrogenase [NAD(+)], cytoplasmic (Gpd1l)
2. Stearoyl-CoA + Glycerol 3-phosphate => Coenzyme A + LPA(18:0/0:0); catalysed by Glycerol-3-phosphate acyltransferase 2, mitochondrial (Gpat2)
3. Linoleoyl-CoA + LPA(18:0/0:0) => Coenzyme A + PA(18:0/18:2(9Z,12Z)); catalysed by 1-acylglycerol-3-phosphate O-acyltransferase 1
4. Transport: PA(18:0/18:2(9Z,12Z)) [Mitochondrial Outer Membrane] => PA(18:0/18:2(9Z,12Z)) [Mitochondrial Inner Membrane]
5. Cytidine triphosphate + PA(18:0/18:2(9Z,12Z)) => CDP-DG(18:0/18:2(9Z,12Z)) + Pyrophosphate; catalysed by Phosphatidate cytidylyltransferase (Cds2); EC 2.7.7.41
6. CDP-DG(18:0/18:2(9Z,12Z)) + Glycerol 3-phosphate => Cytidine monophosphate + PGP(18:0/18:2(9Z,12Z)); catalysed by CDP-diacylglycerol--glycerol-3-phosphate 3-phosphatidyltransferase (Pgs1); EC 2.7.8.5
7. Water + PGP(18:0/18:2(9Z,12Z)) => PG(18:0/18:2(9Z,12Z)) + Phosphate; catalysed by Phosphatidylglycerophosphatase and protein-tyrosine phosphatase 1 (Ptpmt1)
8. PG(18:0/18:2(9Z,12Z)) + CDP-DG(18:0/20:4(5Z,8Z,11Z,14Z)) => Cytidine monophosphate + CL(18:0/18:2(9Z,12Z)/18:0/20:4(5Z,8Z,11Z,14Z)); catalysed by Cardiolipin synthase (CMP-forming) (Crls1)

Linked pathways
Glycolysis via Dihydroxyacetone phosphate

Proteins
Phosphatidate cytidylyltransferase (Cds2, G3V8W2); Phosphatidylglycerophosphatase and protein-tyrosine phosphatase 1 (Ptpmt1, G3V7B6); CDP-diacylglycerol--glycerol-3-phosphate 3-phosphatidyltransferase (Pgs1, D4A5W8); Cardiolipin synthase (CMP-forming) (Crls1, Q5U2V5); Glycerol-3-phosphate dehydrogenase [NAD(+)] (Gpd1l, D3ZAP9); Glycerol-3-phosphate acyltransferase 2, mitochondrial (Gpat2, D3ZI76); 1-acylglycerol-3-phosphate O-acyltransferase 1

Metabolites
CDP-DG(18:0/18:2(9Z,12Z)); CDP-DG(18:0/20:4(5Z,8Z,11Z,14Z)); CL(18:0/18:2(9Z,12Z)/18:0/20:4(5Z,8Z,11Z,14Z)); Coenzyme A; Cytidine monophosphate; Cytidine triphosphate; Dihydroxyacetone phosphate; Glycerol 3-phosphate; Hydrogen Ion; LPA(18:0/0:0); Linoleoyl-CoA; NAD; NADH; PA(18:0/18:2(9Z,12Z)); PG(18:0/18:2(9Z,12Z)); PGP(18:0/18:2(9Z,12Z)); Phosphate; Pyrophosphate; Stearoyl-CoA; Water